SRR9206027.asm1 (Gibbons-Lab/2021_microbiome_course_data): Alanine and Aspartate Metabolism
Organism: an organism or community that the file does not name
9 reactions and 13 genes.
The model file names no subsystems; reactions are grouped by the subsystem or pathway that their identifiers have in BiGG, VMH, KEGG or MetaCyc, so a group may be only a fragment of its pathway.

1. Alanine racemase (ALAR), EC 5.1.1.1
   L-Alanine <=> D-Alanine  (cytosol)
   Genes: k141_132_130 or k141_153_22

2. L-alanine transaminase (ALATA_L), EC 2.6.1.2
   2-Oxoglutarate + L-Alanine <=> L-Glutamate + Pyruvate  (cytosol)
   Genes: k141_113_25 or k141_162_174 or k141_37_45

3. Aspartate transaminase (ASPTA), EC 2.6.1.1
   2-Oxoglutarate + L-Aspartate <=> L-Glutamate + Oxaloacetate  (cytosol)
   Genes: k141_113_25 or k141_123_14 or k141_162_174 or k141_37_45

4. L-asparaginase (ASNNpp), EC 3.5.1.1, 3.5.1.38, 3.5.5.4
   L-Asparagine + H2O => L-Aspartate + Ammonium  (periplasm)
   Genes: k141_161_41 or k141_19_84

5. L-asparaginase (ASNN), EC 3.5.1.1, 3.5.1.38, 3.5.5.4
   L-Asparagine + H2O => L-Aspartate + Ammonium  (cytosol)
   Genes: k141_161_41 or k141_19_84 or k141_21_40

6. Asparagine synthase (glutamine-hydrolysing) (ASNS1), EC 6.3.5.4
   L-Aspartate + ATP + L-Glutamine + H2O => AMP + L-Asparagine + L-Glutamate + H+ + Diphosphate  (cytosol)
   Genes: k141_161_13 or k141_21_40

7. Asparagine synthetase (ASNS2), EC 6.3.1.1, 6.3.5.4
   L-Aspartate + ATP + Ammonium => AMP + L-Asparagine + H+ + Diphosphate  (cytosol)
   Genes: k141_161_13 or k141_19_84 or k141_39_62

8. L-aspartate oxidase (ASPO1), EC 1.4.3.16, 1.4.3.2
   L-Aspartate + H2O + O2 => Hydrogen peroxide + Ammonium + Oxaloacetate  (cytosol)
   Genes: k141_98_88

9. L-aspartase (ASPT), EC 4.3.1.1
   L-Aspartate => Fumarate + Ammonium  (cytosol)
   Genes: k141_19_86